One subsystem of AGORA2 Bifidobacterium dentium ATCC 27679, a genome-scale metabolic model of Bifidobacterium dentium ATCC 27679, version 2.01: 11 reactions and 25 genes.

- 2-Dehydro-3-deoxy-D-galactonate 6-phosphate <=> Glyceraldehyde 3-phosphate + Pyruvate in the cytosol. 2-dehydro-3-deoxy-6-phosphogalactonate aldolase (EC 4.1.2.21), encoded by HMPREF0168_RS06650.
- D-Tagatose 1,6-biphosphate <=> Dihydroxyacetone phosphate + Glyceraldehyde 3-phosphate in the cytosol. Tagatose-bisphosphate aldolase (EC 4.1.2.40), no gene assigned.
- 6-Phospho-D-galactose <=> D-Tagatose 6-phosphate in the cytosol. galactose-6-phosphate isomerase (EC 5.3.1.26), encoded by WP_003840951.1 or HMPREF0168_RS00195.
- 3-Ketolactose + H2O <=> 3-Keto-beta-D-galactose + beta D-glucose in the cytosol. 3-Ketolactose galactohydrolase, encoded by HMPREF0168_RS10050 or HMPREF0168_RS06325 or HMPREF0168_RS01075 or HMPREF0168_RS09685 or HMPREF0168_RS01270 or HMPREF0168_RS08295 or WP_003842495.1 or WP_003841258.1 or HMPREF0168_RS10135 or HMPREF0168_RS00235 or HMPREF0168_RS04450 or WP_003841202.1 or WP_003840963.1 or WP_003843172.1.
- H2O + Lactose => D-Galactose + D-glucose in the cytosol. b-galactosidase (EC 3.2.1.23), encoded by (WP_003843172.1 or WP_003840963.1 or WP_003841202.1 or HMPREF0168_RS10135 or HMPREF0168_RS00235 or HMPREF0168_RS04450 or WP_003842495.1 or WP_003841258.1 or HMPREF0168_RS08295 or HMPREF0168_RS01270 or HMPREF0168_RS06325 or HMPREF0168_RS10050 or HMPREF0168_RS09685 or HMPREF0168_RS01075) or (WP_003840963.1 or WP_003843172.1 or HMPREF0168_RS04450 or HMPREF0168_RS00235 or HMPREF0168_RS10135 or WP_003841202.1 or WP_003842495.1 or HMPREF0168_RS08295 or WP_003841258.1 or HMPREF0168_RS01075 or HMPREF0168_RS09685 or HMPREF0168_RS06325 or HMPREF0168_RS10050 or HMPREF0168_RS01270).
- ATP + D-Galactose => ADP + D-galactopyranose 1-phosphate + H+ in the cytosol. Galactokinase (EC 2.7.1.6), encoded by HMPREF0168_RS00640 or WP_003841083.1.
- D-galactopyranose 1-phosphate + H+ + UTP <=> Diphosphate + UDP-D-galactose(2-) in the cytosol. Galactose-1-Phosphate Uridylyltransferase (EC 2.7.7.10, 2.7.7.64), encoded by HMPREF0168_RS00635 or WP_003838986.1.
- UDPglucose <=> UDP-D-galactose(2-) in the cytosol. UDPglucose 4-Epimerase (EC 5.1.3.2), encoded by HMPREF0168_RS06755.
- D-galactopyranose 1-phosphate + UDPglucose <=> D-Glucose 1-phosphate + UDP-D-galactose(2-) in the cytosol. UDPglucose-Hexose-1-Phosphate Uridylyltransferase (EC 2.7.7.12), no gene assigned.
- D-Glucose 1-phosphate + H+ + UTP <=> Diphosphate + UDPglucose in the cytosol. UTP-Glucose-1-Phosphate Uridylyltransferase (EC 2.7.7.9), encoded by WP_003841732.1 or HMPREF0168_RS03250.
- 1,4-Lactone + H2O <=> 4-Hydroxyacid + H+ in the cytosol. 1,4-Lactone hydroxyacylhydrolase, encoded by WP_003842316.1.

Genes: HMPREF0168_RS06650, WP_003840951.1, HMPREF0168_RS00195, HMPREF0168_RS00640, WP_003841083.1, HMPREF0168_RS00635, WP_003838986.1, WP_003841732.1, HMPREF0168_RS03250, HMPREF0168_RS10050, HMPREF0168_RS06325, HMPREF0168_RS01075, HMPREF0168_RS09685, HMPREF0168_RS01270, HMPREF0168_RS08295, WP_003842495.1, WP_003841258.1, HMPREF0168_RS10135, HMPREF0168_RS00235, HMPREF0168_RS04450, WP_003841202.1, WP_003840963.1, WP_003843172.1, WP_003842316.1, HMPREF0168_RS06755

Subsystem: Galactose metabolism